One subsystem of AGORA2 Escherichia coli 179100, a genome-scale metabolic model of Escherichia coli 179100, version 2.01: 21 reactions and 40 genes.

- 2-Hydroxy-3-oxoadipate + CO2 <=> 2-Oxoglutarate + glyoxylate + H+ in the cytosol. 2-Hydroxy-3-oxoadipate glyoxylate-lyase (carboxylating), encoded by EC179100_RS12900.
- 2 glyoxylate + H+ => 2-Hydroxy-3-oxopropanoate + CO2 in the cytosol. glyoxalate carboligase (EC 4.1.1.47), encoded by EC179100_RS22050 or WP_001096878.1.
- 3-hydroxypyruvate <=> 2-Hydroxy-3-oxopropanoate in the cytosol. hydroxypyruvate isomerase (EC 5.3.1.22), encoded by WP_001503927.1 or EC179100_RS10120 or EC179100_RS22045.
- 2-Hydroxy-3-oxopropanoate + H+ + NADH => D-glycerate + NAD+ in the cytosol. tartronate semialdehyde reductase irreversible, encoded by (EC179100_RS22040 or EC179100_RS08115 or WP_000765839.1 or WP_001303675.1) or (WP_000765839.1 or WP_001303675.1 or EC179100_RS22040 or EC179100_RS08115).
- ATP + D-glycerate => D-Glycerate 2-phosphate + ADP + H+ in the cytosol. Glycerate Kinase (EC 2.7.1.165, 2.7.1.31), encoded by WP_000789751.1 or EC179100_RS15835 or EC179100_RS11595.
- 2-Hydroxy-3-oxopropanoate + H+ + NADPH <=> D-glycerate + NADP+ in the cytosol. tartronate semialdehyde reductase, NADP (EC 1.1.1.60), encoded by (WP_000765839.1 or WP_001303675.1 or EC179100_RS22040 or EC179100_RS08115) or (EC179100_RS22040 or EC179100_RS08115 or WP_000765839.1 or WP_001303675.1).
- glyoxylate + H2O + NAD+ => 2 H+ + NADH + oxalate(2-) in the cytosol. Glyoxylate Oxidase, encoded by WP_000153502.1 or WP_001504241.1 or WP_001075690.1.
- CoA + H+ + L-malate <=> Acetyl-CoA + glyoxylate + H2O in the cytosol. Glyoxylate synthase, reversible (EC 2.3.3.9), encoded by 1125652.3.3395_45.peg or 1125652.3.4504_44.peg.
- Formate + NAD+ => CO2 + NADH in the cytosol. Formate Dehydrogenase (EC 1.2.1.2), encoded by EC179100_RS16540 or (EC179100_RS16555 or EC179100_RS16550) or EC179100_RS16545 or EC179100_RS16420 or (EC179100_RS04490 or EC179100_RS04485) or EC179100_RS04500 or EC179100_RS04495 or EC179100_RS04480.
- Formamide <=> hydrogen cyanide + H2O in the cytosol. Formamide hydro-lyase, encoded by WP_001199390.1.
- glycolaldehyde + H2O + NAD+ <=> glycolate + 2 H+ + NADH in the cytosol. Glycolaldehyde dehydrogenase (EC 1.2.1.21), encoded by EC179100_RS16945.
- glycolate + O2 => glyoxylate + Hydrogen peroxide in the cytosol. Glycolate oxidase (EC 1.1.3.15), encoded by EC179100_RS08835 and unknown gene.
- glycolate + Ubiquinone-8 => glyoxylate + Ubiquinol-8 in the cytosol. Glycolate oxidase (EC 1.1.3.15), encoded by EC179100_RS08835 and EC179100_RS08840 and EC179100_RS08845.
- glycolate + Menaquinone 8 => glyoxylate + Menaquinol 8 in the cytosol. Glycolate oxidase (EC 1.1.3.15), encoded by EC179100_RS08840 and EC179100_RS08845 and EC179100_RS08835.
- 2-Demethylmenaquinone 8 + glycolate => 2-Demethylmenaquinol 8 + glyoxylate in the cytosol. Glycolate oxidase (EC 1.1.3.15), encoded by EC179100_RS08835 and EC179100_RS08840 and EC179100_RS08845.
- H+ + (S)-lactaldehyde + NADH <=> (S)-propane-1,2-diol + NAD+ in the cytosol. lacaldehyde reductase (S-propane-1,2-diol forming) (EC 1.1.1.77), encoded by (WP_000013588.1 or EC179100_RS09855) or (WP_000013588.1 or EC179100_RS09855).
- 2-phosphonatoglycolate(3-) + H2O => glycolate + phosphate in the cytosol. Phosphoglycolate Phosphatase (EC 3.1.3.18), encoded by EC179100_RS07065 or WP_001031729.1.
- H+ + L-tartrate => CO2 + D-glycerate in the cytosol. (R,R)-tartrate carboxy-lyase (D-glycerate-forming), irreversible, encoded by EC179100_RS15075 and EC179100_RS15075.
- L-tartrate => H2O + Oxaloacetate in the cytosol. L(+)-tartrate dehydratase (EC 4.2.1.32), encoded by EC179100_RS08430 or EC179100_RS08435.
- NAD+ + L-tartrate <=> H+ + NADH + Oxaloglycolate in the cytosol. tartrate dehydrogenase (EC 1.1.1.93), encoded by (EC179100_RS15075 and EC179100_RS15075) or EC179100_RS15075.
- NAD+ + meso-Tartrate <=> H+ + NADH + Oxaloglycolate in the cytosol. meso-Tartaric acid:NAD+ oxidoreductase (EC 1.1.1.93), encoded by (EC179100_RS15075 and EC179100_RS15075) or EC179100_RS15075.

Genes: EC179100_RS12900, EC179100_RS16540, EC179100_RS16555, EC179100_RS16550, EC179100_RS16545, EC179100_RS16420, EC179100_RS04490, EC179100_RS04485, EC179100_RS04500, EC179100_RS04495, EC179100_RS04480, WP_001199390.1, EC179100_RS16945, EC179100_RS22050, WP_001096878.1, WP_000153502.1, WP_001504241.1, WP_001075690.1, 1125652.3.3395_45.peg, 1125652.3.4504_44.peg, WP_000789751.1, EC179100_RS15835, EC179100_RS11595, EC179100_RS08835, EC179100_RS08840, EC179100_RS08845, WP_001503927.1, EC179100_RS10120, EC179100_RS22045, WP_000013588.1, EC179100_RS09855, EC179100_RS07065, WP_001031729.1, EC179100_RS15075, EC179100_RS08430, EC179100_RS08435, EC179100_RS22040, EC179100_RS08115, WP_000765839.1, WP_001303675.1

Subsystem: Glyoxylate and dicarboxylate metabolism